Beta oxidation of di-unsaturated fatty acids (n-6) (peroxisomal) in Homo sapiens
Subsystem of blankName (saracardoso/Metabolic_Models), a genome-scale metabolic model of Homo sapiens. It holds 19 reactions and 11 genes.

1. MAR03301, EC 1.3.3.6
   linoleoyl-CoA + O2 → H2O2 + trans,cis,cis-2,9,12-octadecatrienoyl-CoA  (peroxisome)
   Genes: ACOX3 or ACOX1
   Evidence: PMID 8973539, 10407780, 11356167

2. MAR03302, EC 4.2.1.17
   H2O + trans,cis,cis-2,9,12-octadecatrienoyl-CoA → (3S)-3-hydroxylinoleoyl-CoA  (peroxisome)
   Genes: HADHA and EHHADH and ECI1 and ECI2
   Evidence: PMID 9920399, 10407780, 7923814, 9568246

3. MAR03304, EC 1.1.1.35, 1.1.1.211
   (3S)-3-hydroxylinoleoyl-CoA + NAD+ → 3-oxolinoleoyl-CoA + H+ + NADH  (peroxisome)
   Genes: ACAA1 and EHHADH and HSD17B4
   Evidence: PMID 7846063

4. MAR03305, EC 2.3.1.16
   3-oxolinoleoyl-CoA + CoA → acetyl-CoA + cis,cis-palmito-7,10-dienoyl-CoA  (peroxisome)
   Genes: ACAA1 and MYO5B
   Evidence: PMID 10407780, 9920399, 7923814, 9568246

5. MAR03306, EC 1.3.3.6
   cis,cis-palmito-7,10-dienoyl-CoA + O2 → H2O2 + trans,cis,cis-2,7,10-hexadecatrienoyl-CoA  (peroxisome)
   Genes: ACOX3 or ACOX1
   Evidence: PMID 8973539, 10407780, 11356167 Closed in the default model.

6. MAR03307, EC 4.2.1.17
   H2O + trans,cis,cis-2,7,10-hexadecatrienoyl-CoA → (3S)-3-hydroxy-cis,cis-palmito-7,10-dienoyl-CoA  (peroxisome)
   Genes: HADHA and EHHADH and ECI1 and ECI2
   Evidence: PMID 9920399, 9568246, 7923814, 10407780, 7775433, 10407780

7. MAR03309, EC 1.1.1.35, 1.1.1.211
   (3S)-3-hydroxy-cis,cis-palmito-7,10-dienoyl-CoA + NAD+ → 3-oxo-cis,cis-7,10-hexadecadienoyl-CoA + H+ + NADH  (peroxisome)
   Genes: ACAA1 and EHHADH and HSD17B4
   Evidence: PMID 10407780, 7775433

8. MAR03310, EC 2.3.1.16
   3-oxo-cis,cis-7,10-hexadecadienoyl-CoA + CoA → acetyl-CoA + cis,cis-myristo-5,8-dienoyl-CoA  (peroxisome)
   Genes: ACAA1 and MYO5B
   Evidence: PMID 10407780, 9568246, 7923814, 9920399, 7775433, 10407780

9. MAR03311, EC 1.3.3.6
   cis,cis-myristo-5,8-dienoyl-CoA + O2 → H2O2 + trans-2-cis,cis-5,8-tetradecatrienoyl-CoA  (peroxisome)
   Genes: ACOX3 or ACOX1
   Evidence: PMID 8973539, 10407780, 11356167

10. MAR03312, EC 4.2.1.17
   H2O + trans-2-cis,cis-5,8-tetradecatrienoyl-CoA → 3(S)-hydroxy-(5Z,8Z)-tetradecadienoyl-CoA  (peroxisome)
   Genes: HADHA and EHHADH and ECI1 and ECI2
   Evidence: PMID 9920399, 10407780, 7923814, 9568246

11. MAR03314, EC 1.1.1.35, 1.1.1.211
   3(S)-hydroxy-(5Z,8Z)-tetradecadienoyl-CoA + NAD+ → 3-oxo-cis,cis-5,8-tetradecadienoyl-CoA + H+ + NADH  (peroxisome)
   Genes: ACAA1 and EHHADH and HSD17B4
   Evidence: PMID 11451959

12. MAR03315, EC 2.3.1.16
   3-oxo-cis,cis-5,8-tetradecadienoyl-CoA + CoA → acetyl-CoA + cis,cis-3,6-dodecadienoyl-CoA  (peroxisome)
   Genes: ACAA1 and MYO5B
   Evidence: PMID 10407780, 9920399, 7923814, 9568246

13. MAR03316, EC 5.3.3.8
   cis,cis-3,6-dodecadienoyl-CoA → trans,cis-lauro-2,6-dienoyl-CoA  (peroxisome)
   Genes: HADHA and EHHADH and ECI1 and ECI2
   Evidence: PMID 10407780

14. MAR03317, EC 4.2.1.17
   H2O + trans,cis-lauro-2,6-dienoyl-CoA → (3S)-3-hydroxydodec-cis-6-enoyl-CoA  (peroxisome)
   Genes: HADHA and EHHADH and ECI1 and ECI2
   Evidence: PMID 9920399, 10407780, 7923814, 9568246

15. MAR03319, EC 1.1.1.35, 1.1.1.211
   (3S)-3-hydroxydodec-cis-6-enoyl-CoA + NAD+ → 3-oxolaur-6-cis-enoyl-CoA + H+ + NADH  (peroxisome)
   Genes: ACAA1 and EHHADH and HSD17B4

16. MAR03320, EC 2.3.1.16
   3-oxolaur-6-cis-enoyl-CoA + CoA → 4-cis-decenoyl-CoA + acetyl-CoA  (peroxisome)
   Genes: ACAA1 and MYO5B
   Evidence: PMID 7923814, 9920399, 10407780, 9568246

17. MAR03321, EC 1.3.3.6
   4-cis-decenoyl-CoA → 2-trans-4-cis-decadienoyl-CoA + 2 H+  (peroxisome)
   Genes: ACOX3 or ACOX1
   Evidence: PMID 8973539, 10407780, 11356167 Closed in the default model.

18. MAR03322, EC 1.3.1.34
   2-trans-4-cis-decadienoyl-CoA + H+ + NADH → NAD+ + trans-3-decenoyl-CoA  (peroxisome)
   Genes: DECR1 or DECR2
   Evidence: PMID 7775433, 11356164

19. MAR03323, EC 5.3.3.8
   (2E)-decenoyl-CoA ⇌ trans-3-decenoyl-CoA  (peroxisome)
   Genes: HADHA and EHHADH and ECI1 and ECI2